One subsystem of 717960.3 (emmamglass/PATHGENN), a genome-scale metabolic model of Faecalitalea cylindroides T2-87: 7 reactions and 8 genes.
The model file names no subsystems; reactions are grouped by the subsystem or pathway that their identifiers have in BiGG, VMH, KEGG or MetaCyc, so a group may be only a fragment of its pathway.
Gene identifiers with a prefix, such as aarg:Aargi30884_23850, appear to be sequence matches in KEGG and can belong to other species.

1. Fructose-Bisphosphate Aldolase, Putative, EC 4.1.2.13
   Glycerone-phosphate + Glyceraldehyde3-phosphate ⇌ D-fructose-1,6-bisphosphate  (cytosol)
   Genes: aarg:Aargi30884_23850

2. Phosphofructokinase, EC 2.7.1.11
   ATP + D-fructose-6-phosphate ⇌ ADP + H+ + D-fructose-1,6-bisphosphate  (cytosol)
   Genes: ciu:G4D55_08755 or fro:AALO17_07520

3. Hydrogen:Coenzyme F420 Oxidoreductase, EC 1.12.98.1
   Coenzyme F420 + H+ + H2 ⇌ Reduced coenzyme F420  (cytosol)
   Genes: awo:Awo_c13400

4. 5,10-methylenetetrahydromethanopterin:glycine hydroxymethyltransferase, EC 2.1.2.-, 2.1.2.1
   H4MPT + L-Serine ⇌ 5,10-Methylenetetrahydromethanopterin + H2O + Glycine  (cytosol)
   Genes: euc:EC1_07610

5. carbon-monoxide,water:ferredoxin oxidoreductase, EC 1.2.7.4
   CO2 + 3 H+ + Reducedferredoxin ⇌ H2O + CO + Oxidizedferredoxin  (cytosol)
   Genes: meb:Abm4_1437

6. D-Arabino-Hex-3-Ulose-6-Phosphate Isomerase, EC 5.3.1.27
   D-arabino-6-Phospho-hex-3-ulose ⇌ D-fructose-6-phosphate  (cytosol)
   Genes: erb:A4V01_19470

7. Formate dehydrogenase (NADP+), EC 1.17.1.10, 1.2.1.43
   NADP + Formate → NADPH + CO2  (cytosol)
   Genes: dov:DSCO28_53000

Subsystem: Methane metabolism